One subsystem of Lactobacillus satsumensis DSM 16230 = JCM 12392 (Tjmoutinho/Lactobacillus), a genome-scale metabolic model of Liquorilactobacillus satsumensis DSM 16230 = JCM 12392: 44 reactions and 59 genes.
The model file names no subsystems; reactions are grouped by the subsystem or pathway that their identifiers have in BiGG, VMH, KEGG or MetaCyc, so a group may be only a fragment of its pathway.

reaction | equation | compartment | EC | gene rule | PMID
ATP:CMP phosphotransferase | ATP + CMP + H+ <-> ADP + CDP | cytosol | 2.7.4.14, 2.7.4.25 | 1423801_._3_._peg_._1144 | -
2'-Deoxycytidine diphosphate:oxidized-thioredoxin 2'-oxidoreductase | CDP + trdrd -> H2O + dCDP + trdox | cytosol | 1.17.4.1 | (1423801_._3_._peg_._1842 or 1423801_._3_._peg_._1843 or 1423801_._3_._peg_._3424 or 1423801_._3_._peg_._3425) and (1423801_._3_._peg_._1844 or 1423801_._3_._peg_._3427 or 1423801_._3_._peg_._3428) and 1423801_._3_._peg_._3429 | -
ATP:dCDP phosphotransferase | ATP + dCDP <-> ADP + dCTP | cytosol | 2.7.4.6 | 1423801_._3_._peg_._1733 | -
ATP:dCMP phosphotransferase | ATP + H+ + dCMP <-> ADP + dCDP | cytosol | 2.7.4.14, 2.7.4.25 | 1423801_._3_._peg_._1144 | -
NADPH:oxidized-thioredoxin oxidoreductase | NADPH + H+ + trdox <-> NADP + trdrd | cytosol | 1.6.4.5, 1.8.1.9 | 1423801_._3_._peg_._2844 or 1423801_._3_._peg_._3056 | -
2'-Deoxyuridine 5'-triphosphate:oxydized-thioredoxin 2'-oxidoreductase | CTP + trdrd -> H2O + dCTP + trdox | cytosol | 1.17.4.2 | 1423801_._3_._peg_._1261 or 1423801_._3_._peg_._1262 or 1423801_._3_._peg_._1263 or 1423801_._3_._peg_._1566 or 1423801_._3_._peg_._1567 | -
2'-Deoxyuridine 5'-triphosphate:oxydized-thioredoxin 2'-oxidoreductase | UTP + trdrd -> H2O + dUTP + trdox | cytosol | 1.17.4.2 | 1423801_._3_._peg_._1261 or 1423801_._3_._peg_._1262 or 1423801_._3_._peg_._1263 or 1423801_._3_._peg_._1566 or 1423801_._3_._peg_._1567 | -
ATP:dUDP phosphotransferase | ATP + dUDP <-> ADP + dUTP | cytosol | 2.7.4.6 | 1423801_._3_._peg_._1733 | -
dUTP nucleotidohydrolase | H2O + dUTP -> PPi + 2 H+ + dUMP | cytosol | 3.6.1.19, 3.6.1.23 | 1423801_._3_._peg_._1820 or (1423801_._3_._peg_._2131 or 1423801_._3_._peg_._365 or 1423801_._3_._peg_._366) | -
ATP:deoxyuridine 5'-phosphotransferase | ATP + Deoxyuridine <-> ADP + H+ + dUMP | cytosol | 2.7.1.21 | 1423801_._3_._peg_._2257 | -
ATP:dUMP phosphotransferase | ATP + H+ + dUMP <-> ADP + dUDP | cytosol | 2.7.4.4, 2.7.4.9 | 1423801_._3_._peg_._1963 or 1423801_._3_._peg_._1964 | -
5,10-Methylenetetrahydrofolate:dUMP C-methyltransferase | 5-10-Methylenetetrahydrofolate + dUMP -> dTMP + Dihydrofolate | cytosol | 2.1.1.45 | 1423801_._3_._peg_._1166 or 1423801_._3_._peg_._1167 | -
ATP:thymidine 5'-phosphotransferase | ATP + Thymidine <-> ADP + H+ + dTMP | cytosol | 2.7.1.21 | 1423801_._3_._peg_._2257 | -
ATP:dTMP phosphotransferase | ATP + H+ + dTMP <-> ADP + dTDP | cytosol | 2.7.4.12, 2.7.4.13, 2.7.4.9 | 1423801_._3_._peg_._1856 | -
ATP:dTDP phosphotransferase | ATP + dTDP <-> ADP + TTP | cytosol | 2.7.4.6 | 1423801_._3_._peg_._1733 | -
2'-Deoxyuridine 5'-diphosphate:oxidized-thioredoxin 2'-oxidoreductase | UDP + trdrd -> H2O + dUDP + trdox | cytosol | 1.17.4.1 | (1423801_._3_._peg_._1842 or 1423801_._3_._peg_._1843 or 1423801_._3_._peg_._3424 or 1423801_._3_._peg_._3425) and (1423801_._3_._peg_._1844 or 1423801_._3_._peg_._3427 or 1423801_._3_._peg_._3428) and 1423801_._3_._peg_._3429 | -
ATP:CDP phosphotransferase | ATP + CDP <-> ADP + CTP | cytosol | 2.7.4.6 | 1423801_._3_._peg_._1733 | -
UTP:ammonia ligase(ADP-forming) | ATP + NH3 + UTP <-> ADP + Phosphate + CTP + 2 H+ | cytosol | 6.3.4.2 | (1423801_._3_._peg_._2710 or 1423801_._3_._peg_._2711) or (1423801_._3_._peg_._3414 or 1423801_._3_._peg_._3415) | -
Cytosine aminohydrolase | H2O + H+ + Cytosine -> NH3 + Uracil | cytosol | 3.5.4.1 | 1423801_._3_._peg_._3258 or 1423801_._3_._peg_._3259 or 1423801_._3_._peg_._3260 | -
5,6-Dihydrouracil:NAD+ oxidoreductase | NAD + Hydrouracil <-> NADH + H+ + Uracil | cytosol | 1.3.1.1 | 1423801_._3_._peg_._1764 | -
uracil hydro-lyase (adding D-ribose 5-phosphate;pseudouridine-5'-phosphate-forming) | Uracil + ribose-5-phosphate -> H2O + Pseudouridine 5'-phosphate | cytosol | 3.2.-.-, 4.2.1.70 | (1423801_._3_._peg_._1135 or 1423801_._3_._peg_._1136) and (1423801_._3_._peg_._3611 or 1423801_._3_._peg_._540) and 1423801_._3_._peg_._3110 | -
UMP:diphosphate phospho-alpha-D-ribosyltransferase | Uracil + PRPP -> PPi + H+ + UMP | cytosol | 2.4.2.9 | 1423801_._3_._peg_._2262 and 1423801_._3_._peg_._541 | -
GTP:uridine 5'-phosphotransferase | GTP + Uridine <-> GDP + H+ + UMP | cytosol | 2.7.1.48 | 1423801_._3_._peg_._707 | -
ATP:UMP phosphotransferase | ATP + H+ + UMP <-> ADP + UDP | cytosol | 2.7.4.14, 2.7.4.22, 2.7.4.4 | 1423801_._3_._peg_._1058 or (1423801_._3_._peg_._1963 or 1423801_._3_._peg_._1964) | -
ATP:uridine 5'-phosphotransferase | ATP + Uridine <-> ADP + H+ + UMP | cytosol | 2.7.1.48 | 1423801_._3_._peg_._707 | -
ITP:uridine 5'-phosphotransferase | ITP + Uridine <-> H+ + IDP + UMP | cytosol | 2.7.1.48 | 1423801_._3_._peg_._707 | -
ITP:cytidine 5'-phosphotransferase | ITP + Cytidine <-> CMP + H+ + IDP | cytosol | 2.7.1.48 | 1423801_._3_._peg_._1144 | -
dCMP aminohydrolase | H2O + H+ + dCMP -> NH3 + dUMP | cytosol | 3.5.4.12 | 1423801_._3_._peg_._487 or 1423801_._3_._peg_._488 | -
Orotidine-5'-phosphate:diphosphate phospho-alpha-D-ribosyl-transferase | PRPP + Orotate -> PPi + H+ + Orotidylic acid | cytosol | 2.4.2.10 | 1423801_._3_._peg_._555 or 1423801_._3_._peg_._397 | -
orotidine-5'-phosphate carboxy-lyase (UMP-forming) | H+ + Orotidylic acid -> CO2 + UMP | cytosol | 4.1.1.23 | 1423801_._3_._peg_._553 or 1423801_._3_._peg_._554 | -
(S)-Dihydroorotate amidohydrolase | H2O + S-Dihydroorotate <-> H+ + N-Carbamoyl-L-aspartate | cytosol | 3.5.2.3 | 1423801_._3_._peg_._545 or 1423801_._3_._peg_._546 | -
GTP:cytidine 5'-phosphotransferase | GTP + Cytidine <-> GDP + CMP + H+ | cytosol | 2.7.1.-, 2.7.1.48 | 1423801_._3_._peg_._707 | -
2',3'-Cyclic CMP 3'-nucleotidohydrolase | H2O + 2',3'-Cyclic CMP -> H+ + 3'-CMP | cytosol | 3.1.4.16 | 1423801_._3_._peg_._2048 or 1423801_._3_._peg_._815 | -
2',3'-Cyclic UMP 3'-nucleotidohydrolase | H2O + 2',3'-Cyclic UMP -> H+ + 3'-UMP | cytosol | 3.1.4.16 | 1423801_._3_._peg_._2048 or 1423801_._3_._peg_._815 | -
5-Methylcytosine aminohydrolase | H2O + H+ + 5-Methylcytosine -> NH3 + Thymine | cytosol | 3.5.4.1 | 1423801_._3_._peg_._3258 or 1423801_._3_._peg_._3259 or 1423801_._3_._peg_._3260 | -
5,6-Dihydrothymine:NAD+ oxidoreductase | NAD + Dihydrothymine <-> NADH + H+ + Thymine | cytosol | 1.3.1.1 | 1423801_._3_._peg_._1764 | -
hydrogen-carbonate:L-glutamine amido-ligase (ADP-forming, carbamate-phosphorylating) | H2O + 2 ATP + L-Glutamine + H2CO3 -> 2 ADP + Phosphate + L-Glutamate + 2 H+ + Carbamoylphosphate | cytosol | 6.3.5.5 | (1423801_._3_._peg_._548 or 1423801_._3_._peg_._549) and 1423801_._3_._peg_._547 | -
Carbamoyl-phosphate:L-aspartate carbamoyltransferase | L-Aspartate + Carbamoylphosphate -> Phosphate + H+ + N-Carbamoyl-L-aspartate | cytosol | 2.1.3.2 | 1423801_._3_._peg_._544 | -
ATP:cytidine 5'-phosphotransferase | ATP + Cytidine <-> ADP + CMP + H+ | cytosol | 2.7.1.-, 2.7.1.213, 2.7.1.48 | 1423801_._3_._peg_._707 | -
Deoxycytidine aminohydrolase | H2O + H+ + Deoxycytidine -> NH3 + Deoxyuridine | cytosol | 3.5.4.14, 3.5.4.5 | 1423801_._3_._peg_._750 | -
Cytidine aminohydrolase | H2O + H+ + Cytidine -> NH3 + Uridine | cytosol | 3.5.4.5 | 1423801_._3_._peg_._750 | -
ATP:UDP phosphotransferase | ATP + UDP <-> ADP + UTP | cytosol | 2.7.4.6 | 1423801_._3_._peg_._1733 | -
UTP:L-glutamine amido-ligase (ADP-forming) | H2O + ATP + L-Glutamine + UTP -> ADP + Phosphate + L-Glutamate + CTP + 2 H+ | cytosol | 6.3.4.2 | (1423801_._3_._peg_._2710 or 1423801_._3_._peg_._2711) or (1423801_._3_._peg_._3414 or 1423801_._3_._peg_._3415) | -
UTP:cytidine 5'-phosphotransferase | UTP + Cytidine <-> UDP + CMP + H+ | cytosol | 2.7.1.48 | 1423801_._3_._peg_._707 | -

Subsystem: Pyrimidine metabolism